KBase model GCF_000279145.1: Vitamin B6 metabolism
Organism: Melioribacter roseus P3M-2
7 reactions and 6 genes.
The model file names no subsystems; reactions are grouped by the subsystem or pathway that their identifiers have in BiGG, VMH, KEGG or MetaCyc, so a group may be only a fragment of its pathway.

- 1-deoxy-D-xylulose5-phosphate + 3-Amino-2-oxopropyl phosphate -> 2 H2O + Phosphate + H+ + Pyridoxine phosphate in the cytosol. pyridoxine 5'-phosphate synthase (EC 2.6.99.2), encoded by MROS_RS11470. KEGG R05838.
- H2O + NAD + D-Erythrose4-phosphate -> NADH + 2 H+ + 4-Phosphoerythronate in the cytosol. D-erythrose 4-phosphate:NAD+ oxidoreductase (EC 1.2.1.72), encoded by MROS_RS09905. KEGG R01825.
- NAD + 4-Phosphoerythronate <-> NADH + H+ + 2-Oxo-3-hydroxy-4-phosphobutanoate in the cytosol. 4-phospho-D-erythronate:NAD+ 2-oxidoreductase (EC 1.1.1.290), encoded by MROS_RS08045. KEGG R04210.
- 2-Oxoglutarate + 4-(Phosphonooxy)-threonine <-> L-Glutamate + 2-Oxo-3-hydroxy-4-phosphobutanoate in the cytosol. O-Phospho-4-hydroxy-L-threonine:2-oxoglutarate aminotransferase (EC 2.6.1.52), encoded by MROS_RS03740. KEGG R05085.
- NAD + 4-(Phosphonooxy)-threonine <-> NADH + H+ + 2-Amino-3-oxo-4-phosphonooxybutyrate in the cytosol. NAD-dependent threonine 4-phosphate dehydrogenase (EC 1.1.1.262), encoded by MROS_RS00055. KEGG R05681.
- H2O + 4-(Phosphonooxy)-threonine -> Phosphate + 4-Hydroxy-L-threonine in the cytosol. O-Phospho-4-hydroxy-L-threonine phospho-lyase (adding water) (EC 4.2.3.1), encoded by MROS_RS05840. KEGG R05086.
- L-Glutamine + Glyceraldehyde3-phosphate + D-Ribulose5-phosphate -> 3 H2O + Phosphate + Pyridoxal phosphate + L-Glutamate + H+ in the cytosol. Pyridoxal 5-phosphate synthase, no gene assigned.

Genes: MROS_RS11470, MROS_RS09905, MROS_RS00055, MROS_RS08045, MROS_RS05840, MROS_RS03740